AGORA2 Escherichia coli DEC1D: Xenobiotics metabolism
Organism: Escherichia coli DEC1D
35 reactions and 44 genes.

1. 2-Aryl-2-methylmalonate carboxy-lyase
   2-Aryl-2-methylmalonate + H+ <-> 2-Arylpropionate + CO2  (cytosol)
   Genes: WP_001283481.1 or BC41_RS09270

2. alcophosphamide:NAD+ oxidoreductase
   Aldophosphamide + H+ + NADH <-> Alcophosphamide + NAD+  (cytosol)
   Genes: BC41_RS03195 or BC41_RS22015 or BC41_RS01155 or WP_012578983.1 or WP_000737368.1 or WP_000234753.1 or BC41_RS18510 or BC41_RS13825 or BC41_RS20105 or BC41_RS14790 or WP_001058802.1 or WP_000645206.1

3. 2-carboxybenzaldehyde dehydrogenase
   H2O + NAD+ + o-Formylbenzoic acid <-> 2 H+ + NADH + Phthalate  (cytosol)
   Genes: BC41_RS03995 or WP_001289165.1 or WP_000799949.1

4. Cyclohexylamine:oxygen oxidoreductase (deaminating)
   Cyclohexylamine + H2O + O2 -> Cyclohexanone + Hydrogen peroxide + Ammonium  (cytosol)
   Genes: BC41_RS08380 or WP_001094401.1

5. cis-3-Chloro-2-propene-1-ol:NAD+ oxidoreductase
   cis-3-Chloro-2-propene-1-ol + NAD+ <-> cis-3-Chloroallyl aldehyde + H+ + NADH  (cytosol)
   Genes: WP_000645206.1 or WP_001058802.1 or BC41_RS14790 or BC41_RS20105 or BC41_RS18510 or BC41_RS13825 or WP_000234753.1 or WP_000737368.1 or WP_012578983.1 or BC41_RS01155 or BC41_RS22015 or BC41_RS03195

6. Cephalosporin-C acetylhdrolase
   Cephalosporin C + H2O <-> Acetate + Deacetylcephalosporin C + H+  (cytosol)
   Genes: WP_001298606.1

7. Malonyl-CoA:3,4-dichloroaniline N-malonyltransferase
   3,4-Dichloroaniline + Malonyl-CoA <-> N-(3,4-Dichlorophenyl)-malonamate + CoA  (cytosol)
   Genes: WP_000187875.1 or BC41_RS13890

8. Dichloromethane chloride-lyase (chloride-hydrolysing)
   Dichloromethane + H2O <-> 2 Hydrochloric Acid + formaldehyde  (cytosol)
   Genes: BC41_RS05960 or WP_000281694.1 or BC41_RS01580

9. formaldehyde:NAD+ oxidoreductase (mycothiol-formylating)
   formaldehyde + Mycothiol + NAD+ <-> H+ + NADH + S-Formylmycothiol  (cytosol)
   Genes: WP_001289165.1 or BC41_RS03995 or WP_000799949.1

10. 5,6-dihydro-5-fluorouracil amidohydrolase
   5,6-Dihydro-5-fluorouracil + H2O <-> alpha-Fluoro-beta-ureidopropionic acid + H+  (cytosol)
   Genes: BC41_RS22535

11. 5-deoxy-5-fluorocytidine aminohydrolase
   5-Deoxy-5-fluorocytidine + H2O + H+ <-> 5-Deoxy-5-fluorouridine + Ammonium  (cytosol)
   Genes: BC41_RS19070

12. N-Formimino-L-aspartate iminohydrolase
   H2O + N-Formimino-L-aspartate <-> N-Formyl-L-aspartate + Ammonium  (cytosol)
   Genes: BC41_RS19135

13. ATP:5-fluorodeoxyuridine 5-phosphotransferase
   5-Fluorodeoxyuridine + ATP <-> 5-Fluorodeoxyuridine monophosphate + ADP  (cytosol)
   Genes: WP_001173653.1

14. ATP:5-fluorouridine 5-phosphotransferase
   5-Fluorouridine + ATP <-> 5-Fluorouridine monophosphate + ADP  (cytosol)
   Genes: BC41_RS07340 or WP_000808354.1

15. 5-fluorouridine monophosphate:diphosphate phospho-alpha-D-ribosyl-transferase
   5-Fluorouracil + H+ + 5-Phospho-alpha-D-ribose 1-diphosphate <-> 5-Fluorouridine monophosphate + Diphosphate  (cytosol)
   Genes: BC41_RS09515 or WP_000334221.1

16. ATP:guanidinoethyyl-methyl-phosphate phosphotransferase
   ATP + Guanidinoethyl methyl phosphate <-> ADP + H+ + N-Phosphoguanidinoethyl methyl phosphate  (cytosol)
   Genes: WP_001296288.1 or BC41_RS08725

17. 3-(hydroxyamino)phenol hydroxymutase
   3-Hydroxyaminophenol <-> Aminohydroquinone  (cytosol)
   Genes: WP_000710397.1

18. 4-Hydroxybenzoylformate carboxy-lyase
   4-Hydroxybenzoylformate + H+ <-> 4-Hydroxybenzaldehyde (iJN746) + CO2  (cytosol)
   Genes: BC41_RS28510

19. Trichloroethanol:NAD+ Oxidoreductase, EC 1.1.1.1
   Chloral Hydrate + H+ + NADH -> Trichloroethanol + H2O + NAD+  (cytosol)
   Genes: WP_000645206.1 or WP_001058802.1 or BC41_RS20105 or BC41_RS14790 or BC41_RS18510 or BC41_RS13825 or WP_000234753.1 or WP_000737368.1 or WP_012578983.1 or BC41_RS01155 or BC41_RS22015 or BC41_RS03195

20. 4-Hydroxymethylsalicylaldehyde: NAD+ Oxidoreductase
   2-Hydroxy-4-hydroxymethyl-benzaldehyde + H2O + NAD+ <-> 4-Hydroxymethylsalicylate + 2 H+ + NADH  (cytosol)
   Genes: BC41_RS03995 or WP_001289165.1 or WP_000799949.1

21. 1-Hydroxy-2-naphthaldehyde: NAD+ Oxidoreductase
   1-Hydroxy-2-naphthaldehyde + H2O + NAD+ <-> 1-Hydroxy-2-naphthoate + 2 H+ + NADH  (cytosol)
   Genes: WP_000799949.1 or WP_001289165.1 or BC41_RS03995

22. 2-hydroxy-6-oxocyclohexane-1-carbonyl-CoA hydrolase (decyclizing)
   6-Oxo-2-hydroxycyclohexane-1-carboxyl-CoA + H2O <-> 3-Hydroxypimelyl-CoA + H+  (cytosol)
   Genes: WP_000419085.1 or BC41_RS10280 or BC41_RS20030

23. 4-hydroxy-5-phenyltetrahydro-1,3-oxazin-2-one:NAD+ oxidoreductase
   4-Hydroxy-5-phenyltetrahydro-1,3-oxazin-2-one + NAD+ <-> 5-Phenyl-1,3-oxazinane-2,4-dione + H+ + NADH  (cytosol)
   Genes: WP_012578983.1 or BC41_RS01155 or BC41_RS22015 or BC41_RS03195 or WP_000645206.1 or WP_001058802.1 or BC41_RS20105 or BC41_RS14790 or BC41_RS18510 or BC41_RS13825 or WP_000234753.1 or WP_000737368.1

24. 3-Isopropylbut-3-enoyl-CoA thioesterase
   3-Isopropylbut-3-enoyl-CoA + H2O <-> 3-Isopropylbut-3-enoic acid + CoA + 2 H+  (cytosol)
   Genes: BC41_RS20030 or WP_000419085.1 or BC41_RS10280

25. 2-Ketocyclohexane-1-carboxyl-CoA Hydrolase
   2-Oxocyclohexane-1-carbonyl-CoA + H2O <-> 2 H+ + Pimeloyl-CoA  (cytosol)
   Genes: BC41_RS20030 or WP_000419085.1 or BC41_RS10280

26. ATP:5-methyldeoxycytidine-5-phosphate phosphotransferase
   ATP + Deoxy-5-methylcytidylate <-> 5-Methyldeoxycytidine diphosphate + ADP  (cytosol)
   Genes: WP_000224573.1

27. 3-Methylsalicylaldehyde: NAD+ Oxidoreductase
   H2O + 2-Hydroxy-3-methylbenzaldehyde + NAD+ <-> 3-Methylsalicylate + 2 H+ + NADH  (cytosol)
   Genes: BC41_RS03995 or WP_001289165.1 or WP_000799949.1

28. 1-Naphthaldehyde: NAD+ Oxidoreductase
   1-Naphthaldehyde + H2O + NAD+ <-> alpha-Naphthoic acid + 2 H+ + NADH  (cytosol)
   Genes: BC41_RS03995 or WP_001289165.1 or WP_000799949.1

29. 2-Naphthaldehyde: NAD+ Oxidoreductase
   2-Naphthaldehyde + H2O + NAD+ <-> beta-Naphthoic acid + 2 H+ + NADH  (cytosol)
   Genes: WP_001289165.1 or BC41_RS03995 or WP_000799949.1

30. Penicillin hydrolase
   H2O + Penicillin <-> H+ + Penicilloic acid  (cytosol)
   Genes: BC41_RS22535

31. Penicillin G Hydrolase
   H2O + Penicillin G -> Benzylpenicilloic acid + H+  (cytosol)
   Genes: BC41_RS22535

32. 2-phenyl-1,3-propanediol monocarbamate:NAD+ oxidoreductase
   2-Phenyl-1,3-propanediol monocarbamate + NAD+ <-> 3-Carbamoyl-2-phenylpropionaldehyde + H+ + NADH  (cytosol)
   Genes: WP_012578983.1 or BC41_RS01155 or BC41_RS03195 or BC41_RS22015 or WP_001058802.1 or WP_000645206.1 or BC41_RS18510 or BC41_RS13825 or BC41_RS20105 or BC41_RS14790 or WP_000234753.1 or WP_000737368.1

33. trans-3-Chloro-2-propene-1-ol:NAD+ oxidoreductase
   NAD+ + trans-3-Chloro-2-propene-1-ol <-> H+ + NADH + trans-3-Chloroallyl aldehyde  (cytosol)
   Genes: WP_012578983.1 or BC41_RS01155 or BC41_RS03195 or BC41_RS22015 or WP_001058802.1 or WP_000645206.1 or BC41_RS18510 or BC41_RS13825 or BC41_RS14790 or BC41_RS20105 or WP_000234753.1 or WP_000737368.1

34. 6-thioinosine 5-monophosphate:NAD+ oxidoreductase
   6-Thioinosine 5-monophosphate + H2O + NAD+ <-> 6-Thioxanthine 5-monophosphate + H+ + NADH  (cytosol)
   Genes: WP_001296289.1

35. ATP:viomycin O-phosphotransferase
   ATP + Viomycin <-> ADP + H+ + O-Phosphoviomycin  (cytosol)
   Genes: WP_000002899.1 or BC41_RS00230